SRR9219842.asm1 (Gibbons-Lab/2021_microbiome_course_data): genome-scale metabolic model of an organism or community that the file does not name
File SRR9219842.asm1.xml.gz in the GitHub repository Gibbons-Lab/2021_microbiome_course_data.
Description: This model was built with CarveMe version 1.5.1

The model has 4220 reactions, 2303 metabolites and 2058 genes. Metabolites by compartment: cytosol 1334, periplasm 486, extracellular space 483.
The model file names no subsystems; reactions are grouped by the subsystem or pathway that their identifiers have in BiGG, VMH, KEGG or MetaCyc, so a group may be only a fragment of its pathway.

Subsystems (reactions, genes):
- Exchange and demand reactions: 477, 0
- Transport, Inner Membrane: 414, 350
- Transport, Outer Membrane Porin: 286, 14
- Transport: 244, 288
- Alternate Carbon Metabolism: 212, 297
- Cofactor and Prosthetic Group Biosynthesis: 164, 238
- Glycerophospholipid metabolism: 163, 38
- Nucleotide Salvage Pathway: 151, 167
- Fatty Acid Metabolism: 142, 24
- Inorganic Ion Transport and Metabolism: 110, 132
- Transport, Outer Membrane: 103, 28
- PHAs Metabolism: 96, 4
- Transport, extracellular: 68, 89
- Oxidative Phosphorylation: 60, 129
- Amino Acid Metabolism: 59, 30
- Reactions with no subsystem: 59, 54
- Arginine and proline metabolism: 59, 69
- Membrane Lipid Metabolism: 57, 29
- Cell Envelope Biosynthesis: 53, 53
- Nucleotide Metabolism: 51, 27
- Murein Recycling: 38, 50
- Glycolysis / Gluconeogenesis: 34, 86
- Nitrogen metabolism: 33, 40
- Purine and Pyrimidine Biosynthesis: 31, 58
- Methionine Metabolism: 31, 36
- Cofactor and Prosthetic Group Metabolism: 27, 36
- Valine, leucine, and isoleucine metabolism: 25, 41
- Tyrosine, Tryptophan, and Phenylalanine Metabolism: 25, 52
- Transport, ABC system: 23, 27
- Pyrimidine metabolism: 22, 11
- Pyruvate metabolism: 21, 53
- Alternate Carbon and Nitrogen source, Amines and Polyamines Metabolism: 21, 14
- Cysteine Metabolism: 20, 51
- Amino acids and related molecules: 20, 22
- Carbohydrates and related molecules: 20, 18
- Butanoate metabolism: 19, 35
- Citric Acid Cycle: 19, 49
- Folate Metabolism: 19, 40
- Transport, solvent extrusion: 19, 11
- Threonine and Lysine Metabolism: 18, 40
- Histidine metabolism: 18, 26
- Glycine and Serine Metabolism: 17, 40
- Pentose phosphate pathway: 15, 39
- Murein Biosynthesis: 15, 20
- Alternate Carbon and Nitrogen source, Dipeptide Metabolism: 14, 2
- Starch and sucrose metabolism: 14, 17
- Lysine metabolism: 13, 12
- ATP-driven transport: 13, 17
- Carbohydrate Metabolism: 12, 10
- Energy Production and Conversion: 12, 10
- Valine, leucine and isoleucine degradation: 12, 21
- 4 hydroxyphenylacetate catabolism: 11, 9
- Purine metabolism: 11, 13
- Alanine and Aspartate Metabolism: 11, 31
- Iron uptake and metabolism: 11, 11
- Xenobiotic tolerance: 11, 7
- Lipids: 10, 12
- Alternate Carbon and Nitrogen source, D Amino acids Metabolism: 9, 2
- Aromatic Compounds Degradation, Toluene Pathway: 9, 1
- Fructose and mannose metabolism: 9, 13
- Glutamate metabolism: 9, 26
- Central Metabolism: 8, 13
- Methylglyoxal Metabolism: 8, 20
- Fatty Acid Degradation: 8, 15
- Vitamins and Cofactor Biosynthesis: 8, 7
- Nucleotides: 8, 12
- Lipid Metabolism: 8, 7
- Phenylalanine, tyrosine and tryptophan biosynthesis: 8, 10
- Aromatic Compound degradation: 8, 8
- Glycine, serine and threonine metabolism: 8, 17
- Secondary transporters: 8, 12
- Phosphate and sulfur: 8, 3
- Anaplerotic Reactions: 8, 13
- Metabolite Repair: 8, 2
- Alternate Carbon, Levulinate Metabolism: 7, 2
- Lysine biosynthesis: 7, 5
- Energy Metabolism: 7, 16
- Fatty acid activation: 7, 12
- Mannan Metabolism: 7, 1
- Aromatic Compounds Degradation, B Ketoadipate pathway: 6, 8
- Glyoxylate Metabolism: 6, 13
- Aromatic Compounds Degradation, Nicotinic acid pathway: 6, 3
- Propanoate metabolism: 6, 7
- Redox Metabolism: 6, 10
- Heavy Metal Tolerance: 6, 3
- Galactose metabolism: 6, 6
- Terpenoid backbone biosynthesis: 6, 7
- NAD Metabolism: 6, 8
- Polyprenyl Metabolism: 6, 5
- Aromatic Acid Breakdown: 5, 11
- Nucleotides and nucleic acids: 5, 5
- Transport of unknown mechanism: 5, 1
- TCA cycle: 5, 14
- Tryptophan metabolism: 5, 11
- Sulfur metabolism: 5, 6
- Alternate Carbon and Nitrogen source, Nucleotide Metabolism: 5, 2
- PEP-dependent transporter: 5, 15
- Membrane bioenergetics: 5, 16
- Glyoxylate and dicarboxylate metabolism: 5, 15
- Folate biosynthesis: 5, 6
- Tyrosine metabolism: 5, 3
- Xylan Metabolism: 5, 4
- Selenoamino acid metabolism: 4, 6
- Stickland Reaction: 4, 4
- Glycerolipid metabolism: 4, 14
- Pyrimidine catabolism: 4, 5
- Sterol Biosynthesis: 4, 1
- Fatty acid synthesis: 4, 10
- Oxidoreduction of electron transfer metabolites: 4, 6
- Phenylalanine metabolism: 4, 8
- 1 2 Propanediol Catabolism: 3, 10
- Amino acid metabolism: Valine, Leucine and Isoleucine biosynthesis: 3, 4
- Riboflavin metabolism: 3, 9
- Thiamine metabolism: 3, 2
- Purine metabolism (De novo): 3, 4
- Vitamin B12 and protoheme metabolism: 3, 3
- Other Amino Acid Metabolism: 3, 4
- Nicotinate and nicotinamide metabolism: 3, 4
- Cell Envelope Biosynthesis, Cellulose Metabolism: 3, 5
- Lysine degradation: 3, 4
- One carbon pool by folate: 3, 5
- Alternate Carbon source: 3, 5
- Glutathione metabolism: 3, 6
- Nitrite metabolism: 3, 4
- Respiratory chain: 3, 11
- Inorganic polyphosphates metabolism: 3, 2
- Channel-type facilitator: 3, 12
- Cell Wall/Membrane/Envelope Metabolism: 3, 3
- Inositol phosphate metabolism: 3, 4
- Alternate Carbon: 2, 2
- Glycolysis: 2, 2
- Pantothenate and CoA biosynthesis: 2, 2
- Ubiquinone and other terpenoid-quinone biosynthesis: 2, 3
- Alanine, aspartate and glutamate metabolism: 2, 3
- Benzoate degradation: 2, 3
- penicillin breakdown: 2, 4
- aminophosphonate metabolism: 2, 2
- Phosphonate and phosphinate metabolism: 2, 2
- Coenzymes and prosthetic groups: 2, 2
- beta-Alanine metabolism: 2, 4
- Alternate Carbon and Nitrogen source, Ectoine Metabolism: 2, 2
- ROS Detoxification: 2, 4
- Glycerolipid Synthesis: 2, 2
- Sulfite metabolism: 2, 4
- Aromatic Compounds Degradation, Phenylacetyl CoA Catabolom: 2, 2
- Phenylacetyl-CoA pathway: 2, 5
- Photosynthesis: 2, 3
- Putative Transporters: 2, 2
- Glucan Metabolism: 2, 2
- Mannitol Metabolism: 2, 1
- Biomass and maintenance functions: 2, 2
- Gluconeogenesis: 2, 4
- Vitamin B6 metabolism: 2, 3
- Aminosugar metabolism: 2, 4
- Urea cycle and metabolism of amino groups: 1, 2
- Cofactor and Prosthetic Group Biosynthesis, Thiamine Metabolism: 1, 0
- PHB byosynthesis: 1, 1
- Pentose and glucuronate interconversions: 1, 1
- Aminosugars metabolism: 1, 1
- Alternate Carbon, Butanediol Metabolism: 1, 2
- Vitamins & Cofactor Biosynthesis: 1, 0
- Amino acid metabolism: Cysteine and Methionine metabolism: 1, 1
- IMP Biosynthesis: 1, 3
- Ubiquinone Biosynthesis: 1, 1
- Cofactor and Prosthetic Group Biosynthesis, Pantothenate and CoA Biosynthesis: 1, 1
- Urea cycle/amino group metabolism: 1, 1
- ARG transport: 1, 1
- Other function: 1, 1
- Carbon metabolism: 1, 2
- UTP/CTP de novo Synthesis: 1, 1
- Pyrimidine Biosynthesis: 1, 1
- Alternate Carbon, Ascorbate and Aldarate Metabolism: 1, 1
- Methionine Salvage: 1, 0
- Methane metabolism: 1, 12
- Cholesterol metabolism: 1, 4
- Photorespiration/Glyoxylate Degredation: 1, 1
- Calvin cycle/Pentose phosphate pathway: 1, 1
- Hydrogen production: 1, 2
- Teichoic acid biosynthesis: 1, 2
- Citrate cycle (TCA cycle): 1, 1
- Fatty acid elongation: 1, 8
- Laminarine Metabolism: 1, 2
- Membrane Metabolism: 1, 3
- Cofactor and Prosthetic Group Biosynthesis, Terpenoid backbone biosynthesis: 1, 2
- Inositol Metabolism: 1, 2
- Cofactor biosynthesis: Folate biosynthesis: 1, 2
- Other: 1, 0
- NO3 transport: 1, 2
- Porphyrin and chlorophyll metabolism: 1, 1
- Pyruvate metabolism/TCA Reactions: 1, 1
- Glyoxylate Biosynthesis: 1, 0
- Aromatic Compounds Degradation, Homogentisate pathway: 1, 0
- Phosphonate and phosphate metabolism: 1, 2
- CoA Biosynthesis: 1, 1
- Translation: 1, 2
- Raffinose Metabolism: 1, 1
- superoxide radicals degradation: 1, 1
- Glycogen and sucrose metabolism: 1, 1
- FUM transport: 1, 1
- Sulfur Cysteine and methionine metabolism: 1, 1
- Thiamin Biosynthesis: 1, 1
- UREA CYCLE: 1, 1

Biomass reaction Biomass reaction: 0.000223 10-Formyltetrahydrofolate + 0.513689 L-Alanine + 0.000223 S-Adenosyl-L-methionine + 0.295792 L-Arginine + 0.241055 L-Asparagine + 0.241055 L-Aspartate + 54.1248 ATP + 0.005205 Calcium + 0.005205 Chloride + 0.000576 Coenzyme A + 0.0001 Co2+ + 0.133508 CTP + 0.000709 Copper + 0.09158 L-Cysteine + 0.026166 DATP + 0.027017 DCTP + 0.027017 DGTP + 0.026166 DTTP + 0.000223 Flavin adenine dinucleotide oxidized + 0.006715 Fe2+ + 0.007808 Iron (Fe3+) + 0.26316 L-Glutamine + 0.26316 L-Glutamate + 0.612638 Glycine + 0.215096 GTP + 48.6015 H2O + 0.094738 L-Histidine + 0.290529 L-Isoleucine + 0.195193 Potassium + 0.450531 L-Leucine + 0.343161 L-Lysine + 0.153686 L-Methionine + 0.008675 Magnesium + 0.000223 5,10-Methylenetetrahydrofolate + 0.000691 Manganese + 0.0001 Menaquinol 8 + 0.001831 Nicotinamide adenine dinucleotide + 0.000447 Nicotinamide adenine dinucleotide phosphate + 0.185265 L-Phenylalanine + 0.221055 L-Proline + 0.000223 Pyridoxal 5'-phosphate + 0.000223 Riboflavin C17H20N4O6 + 0.215792 L-Serine + 0.004338 Sulfate + 0.000223 5,6,7,8-Tetrahydrofolate + 0.000223 Thiamine diphosphate + 0.253687 L-Threonine + 0.056843 L-Tryptophan + 0.137896 L-Tyrosine + 0.1 Undecaprenyl-diphospho-N-acetylmuramoyl-(N-acetylglucosamine)-L-ala-D-glu-meso-2,6-diaminopimeloyl-D-ala-D-ala + 0.144104 UTP + 0.423162 L-Valine + 0.000341 Zinc => 53.95 ADP + 53.95 H+ + 53.9457 Phosphate + 0.773903 Diphosphate